1965664.0 (lanl/friendlyNets): Glycine, serine and threonine metabolism
Organism: Flavonifractor sp. An9
17 reactions and 18 genes.
The model file names no subsystems; reactions are grouped by the subsystem or pathway that their identifiers have in BiGG, VMH, KEGG or MetaCyc, so a group may be only a fragment of its pathway.

1. ATP:L-aspartate 4-phosphotransferase (rxn00337_c0), EC 2.7.2.4
   ATP + L-Aspartate <-> 4-Phospho-L-aspartate + ADP  (cytosol)
   Genes: WP_087189413.1

2. L-Aspartate-4-semialdehyde:NADP+ oxidoreductase (phosphorylating) (rxn01643_c0), EC 1.2.1.11
   NADPH + H+ + 4-Phospho-L-aspartate -> NADP + Phosphate + L-Aspartate4-semialdehyde  (cytosol)
   Genes: WP_087266434.1

3. L-Homoserine:NAD+ oxidoreductase (rxn01301_c0), EC 1.1.1.3
   L-Homoserine + NAD <-> NADH + H+ + L-Aspartate4-semialdehyde  (cytosol)
   Genes: WP_087399346.1

4. L-Homoserine:NADP+ oxidoreductase (rxn01302_c0), EC 1.1.1.3
   NADP + L-Homoserine <-> NADPH + H+ + L-Aspartate4-semialdehyde  (cytosol)
   Genes: WP_087399346.1

5. Sarcosine:oxygen oxidoreductase (demethylating) (rxn00433_c0), EC 1.5.3.1
   Sarcosine + H2O + O2 -> Formaldehyde + H2O2 + Glycine  (cytosol)
   Genes: WP_087399138.1

6. 5,10-Methylenetetrahydrofolate:glycine hydroxymethyltransferase (rxn00692_c0), EC 2.1.2.1
   H2O + Glycine + 5-10-Methylenetetrahydrofolate <-> Tetrahydrofolate + L-Serine  (cytosol)
   Genes: WP_087398613.1

7. L-serine ammonia-lyase (rxn00165_c0), EC 4.2.1.13, 4.3.1.17, 4.3.1.19
   L-Serine -> Pyruvate + NH3  (cytosol)
   Genes: WP_087266358.1 or (WP_087266883.1 and WP_087328813.1)

8. L-serine hydro-lyase (adding homocysteine; L-cystathionine-forming) (rxn15167_c0), EC 4.2.1.22
   L-Serine + Homocysteine -> H2O + (2R)-2-azaniumyl-4-{[(2R)-2-azaniumyl-2-carboxylatoethyl]sulfanyl}butanoate  (cytosol)

9. L-threonine acetaldehyde-lyase (glycine-forming) (rxn00541_c0), EC 4.1.2.5
   L-Threonine <-> Glycine + Acetaldehyde  (cytosol)
   Genes: WP_087399604.1

10. L-Allothreonine acetaldehyde-lyase (rxn04142_c0), EC 4.1.2.48, 4.1.2.49, 4.1.2.5
   L-Allothreonine <-> Glycine + Acetaldehyde  (cytosol)
   Genes: WP_087399604.1

11. ATP:L-homoserine O-phosphotransferase (rxn01300_c0), EC 2.7.1.39
   ATP + L-Homoserine -> O-Phospho-L-homoserine + ADP + H+  (cytosol)
   Genes: WP_087399559.1

12. O-phospho-L-homoserine phosphate-lyase (adding water;L-threonine-forming) (rxn01069_c0), EC 4.2.3.1, 4.2.99.2
   H2O + O-Phospho-L-homoserine -> Phosphate + L-Threonine  (cytosol)
   Genes: WP_087398623.1

13. L-threonine ammonia-lyase (2-oxobutanoate-forming) (rxn00737_c0), EC 4.3.1.19
   L-Threonine -> 2-Oxobutyrate + NH3  (cytosol)
   Genes: WP_087266358.1

14. O-phospho-L-serine phosphohydrolase (rxn00420_c0), EC 3.1.3.3
   phosphoserine + H2O -> Phosphate + L-Serine  (cytosol)
   Genes: WP_087399559.1

15. 3-Phospho-D-glycerate:NAD+ 2-oxidoreductase (rxn01101_c0), EC 1.1.1.95
   NAD + 3-Phosphoglycerate <-> 3-Phosphonooxypyruvate + NADH + H+  (cytosol)
   Genes: WP_087187451.1 or WP_087330745.1

16. 3-Phosphoserine:2-oxoglutarate aminotransferase (rxn02914_c0), EC 2.6.1.52
   2-Oxoglutarate + phosphoserine <-> L-Glutamate + 3-Phosphonooxypyruvate  (cytosol)
   Genes: WP_087330787.1

17. choline dehydrogenase (rxn10770_c0), EC 1.1.1.1
   Choline + NAD <-> Betaine aldehyde + NADH + H+  (cytosol)
   Genes: WP_087399635.1 or WP_087400210.1 or WP_087398523.1 or WP_087399566.1

Genes: WP_087266358.1, WP_087266883.1, WP_087328813.1, WP_087189413.1, WP_087398613.1, WP_087399138.1, WP_087399346.1, WP_087266434.1, WP_087399559.1, WP_087398623.1, WP_087187451.1, WP_087330745.1, WP_087399604.1, WP_087399635.1, WP_087400210.1, WP_087398523.1, WP_087399566.1, WP_087330787.1